AGORA2 Staphylococcus aureus M1103: genome-scale metabolic model of Staphylococcus aureus M1103 (version 2.01)
AGORA2 reconstructs the metabolism of human-associated microbes: drafts from KBase/ModelSEED refined with the DEMETER pipeline (Heinken et al. 2023, PMID 36658342).

The model has 1409 reactions, 1171 metabolites and 825 genes. Metabolites by compartment: cytosol 1005, extracellular space 166.

Subsystems (reactions, genes):
- Transport, extracellular: 190, 146
- Exchange/demand reaction: 183, 112
- Glycerophospholipid metabolism: 160, 22
- Fatty acid synthesis: 124, 11
- Cell wall biosynthesis: 74, 33
- Nucleotide interconversion: 67, 30
- Valine, leucine, and isoleucine metabolism: 33, 25
- Glycolysis/gluconeogenesis: 33, 33
- Ubiquinone and other terpenoid-quinone biosynthesis: 24, 12
- Arginine and proline metabolism: 24, 25
- Folate metabolism: 24, 18
- Pyrimidine synthesis: 23, 14
- Pyruvate metabolism: 22, 26
- Glycine, serine, alanine, and threonine metabolism: 22, 23
- Citric acid cycle: 21, 21
- Pentose phosphate pathway: 20, 19
- Methionine and cysteine metabolism: 19, 20
- Peptide metabolism: 18, 3
- Histidine metabolism: 17, 16
- Reactions with no subsystem: 15, 20
- Vitamin B2 metabolism: 14, 13
- Aminosugar metabolism: 13, 16
- Thiamine metabolism: 12, 9
- Vitamin B12 metabolism: 11, 3
- CoA synthesis: 11, 10
- Purine synthesis: 11, 12
- Phenylalanine metabolism: 11, 11
- Purine catabolism: 10, 9
- Heme synthesis: 10, 10
- Pyrimidine catabolism: 10, 4
- NAD metabolism: 10, 8
- Galactose metabolism: 9, 6
- Tryptophan metabolism: 9, 14
- Fatty acid oxidation: 9, 8
- Lysine metabolism: 8, 8
- Alanine and aspartate metabolism: 8, 8
- Terpenoid backbone biosynthesis: 8, 5
- Drug metabolism: 7, 4
- Glutamate metabolism: 7, 8
- Glyoxylate and dicarboxylate metabolism: 7, 9
- Glutathione metabolism: 6, 4
- Urea cycle: 6, 7
- Cholesterol metabolism: 6, 5
- Fructose and mannose metabolism: 6, 6
- Propanoate metabolism: 5, 7
- Butanoate metabolism: 5, 5
- Squalene and cholesterol synthesis: 5, 5
- Starch and sucrose metabolism: 5, 3
- Unassigned: 5, 4
- Beta-alanine metabolism: 4, 3
- Nucleotide salvage pathway: 4, 4
- Biotin metabolism: 4, 5
- Pentose and glucuronate interconversions: 3, 3
- Tetrahydrobiopterin metabolism: 3, 2
- Naphthalene degradation: 3, 1
- Inositol phosphate metabolism: 3, 1
- Tyrosine metabolism: 3, 4
- ROS detoxification: 3, 8
- Polycyclic aromatic hydrocarbon degradation: 2, 1
- Vitamin B6 metabolism: 2, 3
- Aminobenzoate degradation: 2, 2
- Methane metabolism: 2, 2
- Oxidative phosphorylation: 2, 5
- tRNA Charging: 2, 2
- Nitrogen metabolism: 2, 1
- Sulfur metabolism: 2, 4
- Benzoate degradation: 1, 1
- Miscellaneous: 1, 0
- Selenoamino acid metabolism: 1, 1
- Biosynthesis of siderophore group nonribosomal peptides: 1, 1
- Lipoate metabolism: 1, 2
- Others: 1, 1